AGORA2 Escherichia coli DEC9D: Nucleotide sugar metabolism
Organism: Escherichia coli DEC9D
7 reactions and 18 genes.

1. GTP:alpha-D-glucose-1-phosphate guanylyltransferase
   D-Glucose 1-phosphate + GTP + H+ → GDP-glucose + Diphosphate  (cytosol)
   Genes: BD26_RS19625 or WP_000011601.1

2. CDP-3,6-dideoxy-D-glucose 2-epimerase
   CDP-3,6-dideoxy-D-glucose ⇌ CDP-3,6-dideoxy-D-mannose  (cytosol)
   Genes: WP_000734421.1 or BD26_RS13790 or WP_000866672.1 or BD26_RS04110

3. ADP:glucose-1-phosphate adenylyltransferase
   ADP + D-Glucose 1-phosphate + H+ ⇌ ADP alpha-D-glucoside(2-) + phosphate  (cytosol)
   Genes: WP_001090394.1

4. Glucose-1-Phosphate Thymidylyltransferase, EC 2.7.7.24
   dTTP + D-Glucose 1-phosphate + H+ → dTDP-glucose(2-) + Diphosphate  (cytosol)
   Genes: WP_000857547.1 or BD26_RS13765 or BD26_RS04095

5. DTDPglucose 4, 6-Dehydratase, EC 4.2.1.46
   dTDP-glucose(2-) → dTDP-4-dehydro-6-deoxy-alpha-D-glucose(2-) + H2O  (cytosol)
   Genes: BD26_RS04100 or WP_000699427.1 or BD26_RS13755 or WP_001226587.1

6. ADP:D-ribose-5-phosphate adenylyltransferase
   ADP + H+ + alpha-D-Ribose 5-phosphate ⇌ ADPribose + phosphate  (cytosol)
   Genes: WP_000859525.1 or BD26_RS23095

7. ATP:D-ribose-5-phosphate 1-phosphotransferase
   ATP + alpha-D-Ribose 5-phosphate ⇌ ADP + H+ + D-Ribose 1,5-bisphosphate  (cytosol)
   Genes: BD26_RS18140 or WP_000068079.1